Lactobacillus parabuchneri strain FAM23168 (Tjmoutinho/Lactobacillus): Reactions with no subsystem (part 1 of 2)
Organism: Lentilactobacillus parabuchneri
288 reactions and 217 genes.

reaction | equation | compartment | EC | gene rule | PMID
N-Acyl-L-aspartate amidohydrolase | H2O + N-Acyl-L-aspartate ⇌ L-Aspartate + Carboxylic acid | cytosol | 3.5.1.15 | 152331_._22_._peg_._1887 | -
aminopeptidase | H2O + gly-asp-L ⇌ Glycine + L-Aspartate | cytosol | 3.4.13.18 | 152331_._22_._peg_._1209 | -
Gly-Phe aminopeptidase | H2O + Gly-Phe ⇌ Glycine + L-Phenylalanine | cytosol | 3.4.11.2 | 152331_._22_._peg_._1209 | -
aminopeptidase | H2O + L-alanylglycine ⇌ Glycine + L-Alanine | cytosol | 3.4.13.18 | 152331_._22_._peg_._1209 | -
Gly-Try aminopeptidase | H2O + Gly-Tyr ⇌ Glycine + L-Tyrosine | cytosol | 3.4.11.2 | 152331_._22_._peg_._1209 | -
aminopeptidase | H2O + Gly-Gln ⇌ Glycine + L-Glutamine | cytosol | 3.4.13.18 | 152331_._22_._peg_._1209 | -
Gly-Cys aminopeptidase | H2O + Gly-Cys ⇌ Glycine + L-Cysteine | cytosol | 3.4.11.2 | 152331_._22_._peg_._1209 | -
methionyl aminopeptidase | H2O + gly-glu-L ⇌ L-Glutamate + Glycine | cytosol | - | 152331_._22_._peg_._1209 | -
10-Formyltetrahydrofolate:L-glutamate ligase (ADP-forming) | ATP + L-Glutamate + 10-Formyltetrahydrofolate → ADP + Phosphate + H+ + 10-Formyl-THF-L-glutamate | cytosol | 6.3.2.12, 6.3.2.17 | (152331_._22_._peg_._2064 or 152331_._22_._peg_._2259) and (152331_._22_._peg_._2064 or 152331_._22_._peg_._2259) | -
methionyl aminopeptidase | H2O + ala-L-glu-L ⇌ L-Glutamate + L-Alanine | cytosol | - | 152331_._22_._peg_._1209 | -
4-Hydroxy-L-glutamate:2-oxoglutarate aminotransferase | 2-Oxoglutarate + 4-Hydroxy-L-glutamate ⇌ L-Glutamate + 4-Hydroxy-2-oxoglutarate | cytosol | 2.6.1.23 | 152331_._22_._peg_._1249 or 152331_._22_._peg_._197 or 152331_._22_._peg_._2087 or 152331_._22_._peg_._535 or 152331_._22_._peg_._698 | -
ATP:L-glutamate 1-phosphotransferase | ATP + L-Glutamate + H+ ⇌ ADP + L-Glutamyl 1-phosphate | cytosol | 2.7.2.13 | 152331_._22_._peg_._1848 | -
GramPositiveBiomass auto biomass | 41.2914 ATP + 0.00793966 NAD + 0.00793966 NADP + 0.00793966 CoA + 0.00793966 FAD + 0.00793966 Pyridoxal phosphate + 0.00793966 S-Adenosyl-L-methionine + 0.261005 L-Glutamate + 0.00793966 Heme + 0.00793966 Mn2+ + 0.409331 Glycine + 0.00793966 Zn2+ + 0.267561 L-Alanine + 0.0424026 GTP + 0.323695 L-Lysine + 0.148326 L-Aspartate + 0.00793966 GSH + 0.00793966 Sulfate + 0.193398 L-Arginine + 0.0261242 CTP + 0.261005 L-Glutamine + 0.216753 L-Serine + 0.00793966 TPP + 0.00793966 Cu2+ + 0.113498 L-Methionine + 0.0282247 UTP + 0.00793966 Ca2+ + 0.0544956 L-Tryptophan + 0.176189 L-Phenylalanine + 41.257 H+ + 0.11104 L-Tyrosine + 0.056954 L-Cysteine + 0.00793966 Tetrahydrofolate + 0.00793966 Cl- + 0.34746 L-Leucine + 0.0151845 dATP + 0.00793966 Putrescine + 0.0819482 L-Histidine + 0.161028 L-Proline + 0.148326 L-Asparagine + 0.00793966 Co2+ + 0.307716 L-Valine + 0.186842 L-Threonine + 0.00793966 Calomide + 0.00793966 10-Formyltetrahydrofolate + 0.00793966 K+ + 0.00793966 Riboflavin + 0.0116907 dGTP + 0.00793966 Mg + 0.00793966 Spermidine + 0.270429 L-Isoleucine + 0.00793966 5-Methyltetrahydrofolate + 0.0116907 dCTP + 0.0151845 TTP + 0.00793966 Siroheme + 0.00180606 Bactoprenyl diphosphate + 0.00793966 Fe2+ + 0.00793966 fe3 + 0.00180606 tcam + 0.00793966 ACP + 0.00793966 2-Demethylmenaquinone 8 + 0.00793966 Menaquinone 8 + 0.00858713 phosphatidylethanolamine dioctadecanoyl + 0.00858713 Phosphatidylglycerol dioctadecanoyl + 0.00793966 Ubiquinone-8 + 0.00180606 Peptidoglycan polymer (n subunits) + 0.00180606 glycerol teichoic acid (n=45), linked, unsubstituted + 0.00180606 glycerol teichoic acid (n=45), linked, D-ala substituted + 0.00180606 glycerol teichoic acid (n=45), linked, glucose substituted + 0.00858713 Diisoheptadecanoylphosphatidylethanolamine + 0.00858713 Dianteisoheptadecanoylphosphatidylethanolamine + 0.00858713 Diisoheptadecanoylphosphatidylglycerol + 0.00858713 Dianteisoheptadecanoylphosphatidylglycerol + 0.00180606 Stearoyllipoteichoic acid (n=24), linked, unsubstituted + 0.00180606 Isoheptadecanoyllipoteichoic acid (n=24), linked, unsubstituted + 0.00180606 Anteisoheptadecanoyllipoteichoic acid (n=24), linked, unsubstituted + 0.00180606 Stearoyllipoteichoic acid (n=24), linked, glucose substituted + 0.00180606 Isoheptadecanoyllipoteichoic acid (n=24), linked, glucose substituted + 0.00180606 Anteisoheptadecanoyllipoteichoic acid (n=24), linked, glucose substituted + 0.00180606 Stearoyllipoteichoic acid (n=24), linked, N-acetyl-D-glucosamine + 0.00180606 Isoheptadecanoyllipoteichoic acid (n=24), linked, N-acetyl-D-glucosamine + 0.00180606 Anteisoheptadecanoyllipoteichoic acid (n=24), linked, N-acetyl-D-glucosamine + 0.00180606 Stearoyllipoteichoic acid (n=24), linked, D-alanine substituted + 0.00180606 Isoheptadecanoyllipoteichoic acid (n=24), linked, D-alanine substituted + 0.00180606 Anteisoheptadecanoyllipoteichoic acid (n=24), linked, D-alanine substituted + 0.00858713 Stearoylcardiolipin (B. subtilis) + 0.00858713 Isoheptadecanoylcardiolipin (B. subtilis) + 0.00858713 Anteisoheptadecanoylcardiolipin (B. subtilis) + Protein biosynthesis + DNA replication + RNA transcription → 45.354 H2O + 41.257 ADP + 41.2491 Phosphate + 0.184897 PPi + 0.00793966 Dimethylbenzimidazole + 0.00793966 Cobinamide + Biomass + 0.00793966 apo-ACP + 0.00722423 Peptidoglycan polymer (n-1 subunits) | cytosol | - | - | -
Teichoic acid (glucose substituted) export | Prenol-45n teichoic acid-glucose substituted + Peptidoglycan polymer (n-1 subunits) ⇌ H+ + Undecaprenylphosphate + glycerol teichoic acid (n=45), linked, glucose substituted | cytosol | 3.6.3.40 | 152331_._22_._peg_._1873 and 152331_._22_._peg_._2151 | -
Teichoic acid (unsubstituted) export | Prenol-45n teichoic acid + Peptidoglycan polymer (n-1 subunits) ⇌ H+ + Undecaprenylphosphate + glycerol teichoic acid (n=45), linked, unsubstituted | cytosol | 3.6.3.40 | 152331_._22_._peg_._1873 and 152331_._22_._peg_._2151 | -
Teichoic acid (D-alanine substituted) export | Prenol-45n teichoic acid-alanine substituted + Peptidoglycan polymer (n-1 subunits) ⇌ H+ + Undecaprenylphosphate + glycerol teichoic acid (n=45), linked, D-ala substituted | cytosol | 3.6.3.40 | 152331_._22_._peg_._1873 and 152331_._22_._peg_._2151 | -
Peptidoglycan subunit synthesis | Undecaprenyl-diphospho-N-acetylmuramoyl--N-acetylglucosamine-L-ala-D-glu-meso-2-6-diaminopimeloyl-D-ala-D-ala + Peptidoglycan polymer (n-1 subunits) ⇌ Bactoprenyl diphosphate + Peptidoglycan polymer (n subunits) | cytosol | - | 152331_._22_._peg_._1935 or 152331_._22_._peg_._2084 | -
methionyl aminopeptidase | H2O + ala-L-Thr-L ⇌ L-Alanine + L-Threonine | cytosol | - | 152331_._22_._peg_._1209 | -
aminopeptidase | H2O + Ala-Gln ⇌ L-Alanine + L-Glutamine | cytosol | 3.4.13.18 | 152331_._22_._peg_._1209 | -
aminopeptidase | H2O + ala-L-asp-L ⇌ L-Alanine + L-Aspartate | cytosol | 3.4.13.18 | 152331_._22_._peg_._1209 | -
aminopeptidase | H2O + Ala-His ⇌ L-Alanine + L-Histidine | cytosol | 3.4.13.18 | 152331_._22_._peg_._1209 | -
methionyl aminopeptidase | H2O + H+ + met-L-ala-L ⇌ L-Alanine + L-Methionine | cytosol | - | 152331_._22_._peg_._1209 | -
aminopeptidase | H2O + Gly-Met ⇌ Glycine + L-Methionine | cytosol | 3.4.13.18 | 152331_._22_._peg_._1209 | -
Gly-Leu aminopeptidase | H2O + Gly-Leu ⇌ Glycine + L-Leucine | cytosol | 3.4.11.2 | 152331_._22_._peg_._1209 | -
Glycodeoxycholate amidohydrolase | H2O + Glycodeoxycholate ⇌ Glycine + Deoxycholate | cytosol | 3.5.1.24 | 152331_._22_._peg_._2157 or 152331_._22_._peg_._2358 | -
methionyl aminopeptidase | H2O + gly-asn-L ⇌ Glycine + L-Asparagine | cytosol | - | 152331_._22_._peg_._1209 | -
Taurodeoxycholate amidohydrolase | H2O + Taurodeoxycholate ⇌ Taurine + Deoxycholate | cytosol | 3.5.1.24 | 152331_._22_._peg_._2157 or 152331_._22_._peg_._2358 | -
L-Histidinol:NAD+ oxidoreductase | H2O + 2 NAD + L-Histidinol ⇌ 2 NADH + 3 H+ + L-Histidine | cytosol | 1.1.1.23 | 152331_._22_._peg_._183 | -
thiazole phosphate synthesis | ATP + L-Tyrosine + L-Cysteine + 1-deoxy-D-xylulose5-phosphate → H2O + CO2 + PPi + AMP + L-Alanine + 2 H+ + 4-Methyl-5--2-phosphoethyl-thiazole + 4-Hydroxy-benzylalcohol | cytosol | - | 152331_._22_._peg_._122 | -
O-Succinyl-L-homoserine succinate-lyase (adding cysteine) | Succinate + H+ + Cystathionine ⇌ L-Cysteine + O-Succinyl-L-homoserine | cytosol | 2.5.1.48 | 152331_._22_._peg_._177 | -
O-Acylcarnitine acylhydrolase | H2O + O-Acylcarnitine ⇌ Carboxylic acid + H+ + Carnitine | cytosol | 3.1.1.28 | 152331_._22_._peg_._1232 or 152331_._22_._peg_._875 | -
rxn07056 | H2O + Amide ⇌ NH3 + Carboxylic acid | cytosol | 3.5.1.1, 3.5.1.12, 3.5.1.19 | 152331_._22_._peg_._363 or 152331_._22_._peg_._661 | -
isohexadecanoyl-lipoteichoic acid synthesis (n=24), linked, unsubstituted | 24 CDPglycerol + Diglucosyl-1,2 diisohexadecanoylglycerol ⇌ 24 CMP + 24 H+ + Isohexadecanoyllipoteichoic acid (n=24), linked, unsubstituted | cytosol | 2.7.8.12 | 152331_._22_._peg_._2150 | -
isohexadecanoyl-lipoteichoic acid synthesis (n=24), unlinked, D-alanine substituted | 24 ATP + 24 D-Alanine + Isohexadecanoyllipoteichoic acid (n=24), linked, unsubstituted → 24 PPi + 24 AMP + 48 H+ + Isohexadecanoyllipoteichoic acid (n=24), linked, D-alanine substituted | cytosol | - | 152331_._22_._peg_._776 | -
(S,S)-Butane-2,3-diol:NAD+ oxidoreductase | NAD + (S,S)-2,3-Butanediol ⇌ NADH + H+ + (S)-Acetoin | cytosol | - | 152331_._22_._peg_._1088 | -
[Acyl-carrier-protein] acetyltransferase | CoA + Myristoyl-ACP ⇌ Myristoyl-CoA + ACP | cytosol | - | 152331_._22_._peg_._1571 | -
stearyl-ACP:[acyl-carrier-protein] transferase | CoA + H+ + Octodecanoyl-ACP ⇌ strcoa + ACP | cytosol | 2.3.1.3 | 152331_._22_._peg_._1571 | -
13-methyl-tetra-decanoyl-ACP:[acyl-carrier-protein] transferase | CoA + 2 H+ + 13-methyl-tetra-decanoyl-ACP ⇌ fa3coa + ACP | cytosol | 2.3.1.0 | 152331_._22_._peg_._1571 | -
2-methylbutanoyl-CoA:[acyl-carrier-protein] transferase | 2-Methylbutyryl-CoA + ACP ⇌ CoA + H+ + 2-methylbutyryl-ACP | cytosol | 2.3.1.0 | 152331_._22_._peg_._1571 | -
4-methyl-3-oxo-hexanoyl-ACP:malonyl-[acyl-carrier-protein] C-acyltransferase (decarboxylating) | Malonyl-acyl-carrierprotein- + 2-methylbutyryl-ACP → CO2 + ACP + 4-methyl-3-oxo-hexanoyl-ACP | cytosol | 2.3.1.0 | 152331_._22_._peg_._1569 and 152331_._22_._peg_._1573 | -
2-methylpropionyl-CoA:[acyl-carrier-protein] transferase | Isobutyryl-CoA + ACP ⇌ CoA + H+ + isobutyryl-ACP | cytosol | 2.3.1.0 | 152331_._22_._peg_._1571 | -
2-methylpropionyl-ACP:malonyl-[acyl-carrier-protein] C-acyltransferase (decarboxylating) | Malonyl-acyl-carrierprotein- + isobutyryl-ACP → CO2 + ACP + 4-methyl-3-oxo-pentanoyl-ACP | cytosol | 2.3.1.0 | 152331_._22_._peg_._1569 and 152331_._22_._peg_._1573 | -
14-methyl-hexa-decanoyl-ACP:[acyl-carrier-protein] transferase | CoA + 2 H+ + 14-methyl-hexa-decanoyl-ACP ⇌ fa12coa + ACP | cytosol | 2.3.1.0 | 152331_._22_._peg_._1571 | -
anteisoheptadecanoyl-glycerol-3-phosphate O-acyltransferase | Glycerol-3-phosphate + fa12coa → CoA + 1-anteisoheptadecanoyl-sn-glycerol 3-phosphate | cytosol | 2.3.1.15 | - | -
anteisoheptadecanoyl-1-acylglycerol-3-phosphate O-acyltransferase | fa12coa + 1-anteisoheptadecanoyl-sn-glycerol 3-phosphate → CoA + H+ + 1,2-dianteisoheptadecanoyl-sn-glycerol 3-phosphate | cytosol | 2.3.1.51 | - | -
anteisoheptadecanoyl-Diacylglycerol kinase | ATP + 1,2-Dianteisoheptadecanoyl-sn-glycerol ⇌ ADP + 1,2-dianteisoheptadecanoyl-sn-glycerol 3-phosphate | cytosol | 2.7.1.107 | 152331_._22_._peg_._2143 | -
anteisoheptadecanoyl-phosphatidate cytidylyltransferase | CTP + 1,2-dianteisoheptadecanoyl-sn-glycerol 3-phosphate ⇌ PPi + H+ + CDP-1,2-dianteisoheptadecanoylglycerol | cytosol | 2.7.7.41 | 152331_._22_._peg_._2182 | -
anteisoheptadecanoyl-CDPdiacylglycerol:sn-glycerol-3-phosphate 3-phosphatidyltransferase | Glycerol-3-phosphate + CDP-1,2-dianteisoheptadecanoylglycerol ⇌ CMP + Dianteisoheptadecanoylphosphatidylglycerophosphate | cytosol | 2.7.8.5 | 152331_._22_._peg_._2246 | -
anteisoheptadecanoyl-Phosphatidylglycerophosphate phosphohydrolase | H2O + Dianteisoheptadecanoylphosphatidylglycerophosphate → Phosphate + H+ + Dianteisoheptadecanoylphosphatidylglycerol | cytosol | 3.1.3.27 | - | -
anteisoheptadecanoyl-cardiolipin synthase | 2 Dianteisoheptadecanoylphosphatidylglycerol → Glycerol + Anteisoheptadecanoylcardiolipin (B. subtilis) | cytosol | - | - | -
Glycerophosphodiester phosphodiesterase (Glycerophosphoglycerol) | H2O + Glycerophosphoglycerol ⇌ H+ + Glycerol-3-phosphate + Glycerol | cytosol | 3.1.4.46 | 152331_._22_._peg_._1031 or 152331_._22_._peg_._1996 or 152331_._22_._peg_._745 or 152331_._22_._peg_._754 | -
isopentadecanoyl-CDPdiacylglycerol:sn-glycerol-3-phosphate 3-phosphatidyltransferase | Glycerol-3-phosphate + CDP-1,2-diisopentadecanoylglycerol ⇌ CMP + Diisopentadecanoylphosphatidylglycerophosphate | cytosol | 2.7.8.5 | 152331_._22_._peg_._2246 | -
anteisopentadecanoyl-CDPdiacylglycerol:sn-glycerol-3-phosphate 3-phosphatidyltransferase | Glycerol-3-phosphate + CDP-1,2-dianteisopentadecanoylglycerol ⇌ CMP + Dianteisopentadecanoylphosphatidylglycerophosphate | cytosol | 2.7.8.5 | 152331_._22_._peg_._2246 | -
Phosphatidylglycerol synthase (n-C16:0) | Glycerol-3-phosphate + CDP-1,2-dihexadecanoylglycerol ⇌ CMP + Phosphatidylglycerophosphate dihexadecanoyl | cytosol | 2.7.8.5 | 152331_._22_._peg_._2246 | -
Phosphatidylglycerol synthase (n-C18:1) | Glycerol-3-phosphate + CDP-1,2-dioctadec-11-enoylglycerol ⇌ CMP + Phosphatidylglycerophosphate dioctadec-11-enoyl | cytosol | 2.7.8.5 | 152331_._22_._peg_._2246 | -
isohexadecanoyl-CDPdiacylglycerol:sn-glycerol-3-phosphate 3-phosphatidyltransferase | Glycerol-3-phosphate + CDP-1,2-diisohexadecanoylglycerol ⇌ CMP + Diisohexadecanoylphosphatidylglycerophosphate | cytosol | 2.7.8.5 | 152331_._22_._peg_._2246 | -
Phosphatidylglycerol synthase (n-C18:0) | Glycerol-3-phosphate + CDP-1,2-dioctadecanoylglycerol ⇌ CMP + Phosphatidylglycerophosphate dioctadecanoyl | cytosol | 2.7.8.5 | 152331_._22_._peg_._2246 | -
Phosphatidylglycerol synthase (n-C14:1) | Glycerol-3-phosphate + CDP-1,2-ditetradec-7-enoylglycerol ⇌ CMP + Phosphatidylglycerophosphate ditetradec-7-enoyl | cytosol | 2.7.8.5 | 152331_._22_._peg_._2246 | -
Phosphatidylglycerol synthase (n-C14:0) | Glycerol-3-phosphate + CDP-1,2-ditetradecanoylglycerol ⇌ CMP + Phosphatidylglycerophosphate ditetradecanoyl | cytosol | 2.7.8.5 | 152331_._22_._peg_._2246 | -
isoheptadecanoyl-CDPdiacylglycerol:sn-glycerol-3-phosphate 3-phosphatidyltransferase | Glycerol-3-phosphate + CDP-1,2-diisoheptadecanoylglycerol ⇌ CMP + Diisoheptadecanoylphosphatidylglycerophosphate | cytosol | 2.7.8.5 | 152331_._22_._peg_._2246 | -
isoheptadecanoyl-Phosphatidylglycerophosphate phosphohydrolase | H2O + Diisoheptadecanoylphosphatidylglycerophosphate → Phosphate + H+ + Diisoheptadecanoylphosphatidylglycerol | cytosol | 3.1.3.27 | - | -
isoheptadecanoyl-cardiolipin synthase | 2 Diisoheptadecanoylphosphatidylglycerol → Glycerol + Isoheptadecanoylcardiolipin (B. subtilis) | cytosol | - | - | -
isotetradecanoyl-CDPdiacylglycerol:sn-glycerol-3-phosphate 3-phosphatidyltransferase | Glycerol-3-phosphate + CDP-1,2-diisotetradecanoylglycerol ⇌ CMP + Diisotetradecanoylphosphatidylglycerophosphate | cytosol | 2.7.8.5 | 152331_._22_._peg_._2246 | -
Phosphatidylglycerol synthase (n-C12:0) | Glycerol-3-phosphate + CDP-1,2-didodecanoylglycerol ⇌ CMP + Phosphatidylglycerophosphate didodecanoyl | cytosol | 2.7.8.5 | 152331_._22_._peg_._2246 | -
Phosphatidylglycerol synthase (n-C16:1) | Glycerol-3-phosphate + CDP-1,2-dihexadec-9-enoylglycerol ⇌ CMP + Phosphatidylglycerophosphate dihexadec-9-enoyl | cytosol | 2.7.8.5 | 152331_._22_._peg_._2246 | -
isoheptadecanoyl-glycerol-3-phosphate O-acyltransferase | Glycerol-3-phosphate + fa11coa → CoA + 1-isoheptadecanoyl-sn-glycerol 3-phosphate | cytosol | 2.3.1.15 | - | -
isoheptadecanoyl-1-acylglycerol-3-phosphate O-acyltransferase | fa11coa + 1-isoheptadecanoyl-sn-glycerol 3-phosphate → CoA + H+ + 1,2-diisoheptadecanoyl-sn-glycerol 3-phosphate | cytosol | 2.3.1.51 | - | -
isoheptadecanoyl-Diacylglycerol kinase | ATP + 1,2-Diisoheptadecanoyl-sn-glycerol ⇌ ADP + 1,2-diisoheptadecanoyl-sn-glycerol 3-phosphate | cytosol | 2.7.1.107 | 152331_._22_._peg_._2143 | -
isoheptadecanoyl-phosphatidate cytidylyltransferase | CTP + 1,2-diisoheptadecanoyl-sn-glycerol 3-phosphate ⇌ PPi + H+ + CDP-1,2-diisoheptadecanoylglycerol | cytosol | 2.7.7.41 | 152331_._22_._peg_._2182 | -
isoheptadecanoyl-CDPdiacylglycerol-serine O-phosphatidyltransferase | L-Serine + CDP-1,2-diisoheptadecanoylglycerol → CMP + 2 H+ + Diisoheptadecanoylphosphatidylserine | cytosol | 2.7.8.8 | - | -
isoheptadecanoyl-phosphatidylserine decarboxylase | 2 H+ + Diisoheptadecanoylphosphatidylserine → CO2 + Diisoheptadecanoylphosphatidylethanolamine | cytosol | 4.1.1.65 | - | -
Lysophospholipase L2 (2-acylglycerophosphotidate, n-C18:0) | 2 H+ + Glycerol-3-phosphate + ocdca → H2O + 2-octadecanoyl-sn-glycerol 3-phosphate | cytosol | 3.1.1.5 | - | -
Phospholipase A1 (phosphatidate, n-C18:0) (periplasm) | H+ + ocdca + 2-octadecanoyl-sn-glycerol 3-phosphate → H2O + 1,2-dioctadecanoyl-sn-glycerol 3-phosphate | cytosol | 3.1.1.32 | - | -
CDP-diacylglycerol synthetase (n-C18:0) | CTP + 1,2-dioctadecanoyl-sn-glycerol 3-phosphate ⇌ PPi + H+ + CDP-1,2-dioctadecanoylglycerol | cytosol | 2.7.7.41 | 152331_._22_._peg_._2182 | -
diacylglycerol kinase (n-C18:0) | ATP + 1,2-Diacyl-sn-glycerol dioctadecanoyl ⇌ ADP + 1,2-dioctadecanoyl-sn-glycerol 3-phosphate | cytosol | 2.7.1.107 | 152331_._22_._peg_._2143 | -
anteisoheptadecanoyl-CDPdiacylglycerol-serine O-phosphatidyltransferase | L-Serine + CDP-1,2-dianteisoheptadecanoylglycerol → CMP + 2 H+ + Dianteisoheptadecanoylphosphatidylserine | cytosol | 2.7.8.8 | - | -
anteisoheptadecanoyl-phosphatidylserine decarboxylase | 2 H+ + Dianteisoheptadecanoylphosphatidylserine → CO2 + Dianteisoheptadecanoylphosphatidylethanolamine | cytosol | 4.1.1.65 | - | -
12-methyl-tetra-decanoyl-ACP:[acyl-carrier-protein] transferase | CoA + 2 H+ + 12-methyl-tetra-decanoyl-ACP ⇌ fa4coa + ACP | cytosol | 2.3.1.0 | 152331_._22_._peg_._1571 | -
12-methyl-tridecanoyl-ACP:[acyl-carrier-protein] transferase | CoA + 2 H+ + 12-methyl-tridecanoyl-ACP ⇌ fa1coa + ACP | cytosol | 2.3.1.0 | 152331_._22_._peg_._1571 | -
15-methyl-hexa-decanoyl-ACP:[acyl-carrier-protein] transferase | CoA + 2 H+ + 15-methyl-hexa-decanoyl-ACP ⇌ fa11coa + ACP | cytosol | 2.3.1.0 | 152331_._22_._peg_._1571 | -
14-methyl-pentadecanoyl-ACP:[acyl-carrier-protein] transferase | CoA + 2 H+ + 14-methyl-pentadecanoyl-ACP ⇌ fa6coa + ACP | cytosol | 2.3.1.0 | 152331_._22_._peg_._1571 | -
3-methylbutanoyl-CoA:[acyl-carrier-protein] transferase | Isovaleryl-CoA + ACP ⇌ CoA + H+ + isovaleryl-ACP | cytosol | 2.3.1.0 | 152331_._22_._peg_._1571 | -
3-methylbutanoyl-ACP:malonyl-[acyl-carrier-protein] C-acyltransferase (decarboxylating) | Malonyl-acyl-carrierprotein- + isovaleryl-ACP → CO2 + ACP + 5-methyl-3-oxo-hexanoyl-ACP | cytosol | 2.3.1.0 | 152331_._22_._peg_._1569 and 152331_._22_._peg_._1573 | -
5-methyl-3-oxo-hexanoyl-ACP:NADP+ oxidoreductase | NADPH + H+ + 5-methyl-3-oxo-hexanoyl-ACP → NADP + 5-methyl-3-hydroxy-hexanoyl-ACP | cytosol | 1.1.1.0 | - | -
5-methyl-3-hydroxy-hexanoyl-ACP hydro-lyase | 5-methyl-3-hydroxy-hexanoyl-ACP → H2O + 5-methyl-trans-hex-2-enoyl-ACP | cytosol | 4.2.1.0 | - | -
5-methyl-trans-hex-2-enoyl-ACP:NAD+ oxidoreductase (A-specific) | NADH + H+ + 5-methyl-trans-hex-2-enoyl-ACP → NAD + 5-methyl-hexanoyl-ACP | cytosol | 1.3.1.0 | 152331_._22_._peg_._1579 | -
5-methyl-hexanoyl-ACP:malonyl-[acyl-carrier-protein] C-acyltransferase (decarboxylating) | Malonyl-acyl-carrierprotein- + 5-methyl-hexanoyl-ACP → CO2 + ACP + 7-methyl-3-oxo-octanoyl-ACP | cytosol | 2.3.1.0 | 152331_._22_._peg_._1569 and 152331_._22_._peg_._1573 | -
7-methyl-3-oxo-octanoyl-ACP:NADP+ oxidoreductase | NADPH + H+ + 7-methyl-3-oxo-octanoyl-ACP → NADP + 7-methyl-3-hydroxy-octanoyl-ACP | cytosol | 1.1.1.0 | - | -
7-methyl-3-hydroxy-octanoyl-ACP hydro-lyase | 7-methyl-3-hydroxy-octanoyl-ACP → H2O + 7-methyl-trans-oct-2-enoyl-ACP | cytosol | 4.2.1.0 | - | -
7-methyl-trans-oct-2-enoyl-ACP:NAD+ oxidoreductase (A-specific) | NADH + H+ + 7-methyl-trans-oct-2-enoyl-ACP → NAD + 7-methyl-octanoyl-ACP | cytosol | 1.3.1.0 | 152331_._22_._peg_._1579 | -
7-methyl-octanoyl-ACP:malonyl-[acyl-carrier-protein] C-acyltransferase (decarboxylating) | Malonyl-acyl-carrierprotein- + 7-methyl-octanoyl-ACP → CO2 + ACP + 9-methyl-3-oxo-decanoyl-ACP | cytosol | 2.3.1.0 | 152331_._22_._peg_._1569 and 152331_._22_._peg_._1573 | -
9-methyl-3-oxo-decanoyl-ACP:NADP+ oxidoreductase | NADPH + H+ + 9-methyl-3-oxo-decanoyl-ACP → NADP + 9-methyl-3-hydroxy-decanoyl-ACP | cytosol | 1.1.1.0 | - | -
9-methyl-3-hydroxy-decanoyl-ACP hydro-lyase | 9-methyl-3-hydroxy-decanoyl-ACP → H2O + 9-methyl-trans-dec-2-enoyl-ACP | cytosol | 4.2.1.0 | - | -
9-methyl-trans-dec-2-enoyl-ACP:NAD+ oxidoreductase (A-specific) | NADH + H+ + 9-methyl-trans-dec-2-enoyl-ACP → NAD + 9-methyl-decanoyl-ACP | cytosol | 1.3.1.0 | 152331_._22_._peg_._1579 | -
9-methyl-decanoyl-ACP:malonyl-[acyl-carrier-protein] C-acyltransferase (decarboxylating) | Malonyl-acyl-carrierprotein- + 9-methyl-decanoyl-ACP → CO2 + ACP + 11-methyl-3-oxo-dodecanoyl-ACP | cytosol | 2.3.1.0 | 152331_._22_._peg_._1569 and 152331_._22_._peg_._1573 | -
11-methyl-3-oxo-dodecanoyl-ACP:NADP+ oxidoreductase | NADPH + H+ + 11-methyl-3-oxo-dodecanoyl-ACP → NADP + 11-methyl-3-hydroxy-dodecanoyl-ACP | cytosol | 1.1.1.0 | - | -
11-methyl-3-hydroxy-dodecanoyl-ACP hydro-lyase | 11-methyl-3-hydroxy-dodecanoyl-ACP → H2O + 11-methyl-trans-dodec-2-enoyl-ACP | cytosol | 4.2.1.0 | - | -
11-methyl-trans-dodec-2-enoyl-ACP:NAD+ oxidoreductase (A-specific) | NADH + H+ + 11-methyl-trans-dodec-2-enoyl-ACP → NAD + 11-methyl-dodecanoyl-ACP | cytosol | 1.3.1.0 | 152331_._22_._peg_._1579 | -
11-methyl-dodecanoyl-ACP:malonyl-[acyl-carrier-protein] C-acyltransferase (decarboxylating) | Malonyl-acyl-carrierprotein- + 11-methyl-dodecanoyl-ACP → CO2 + ACP + 13-methyl-3-oxo-tetra-decanoyl-ACP | cytosol | 2.3.1.0 | 152331_._22_._peg_._1569 and 152331_._22_._peg_._1573 | -
13-methyl-3-oxo-tetra-decanoyl-ACP:NADP+ oxidoreductase | NADPH + H+ + 13-methyl-3-oxo-tetra-decanoyl-ACP → NADP + 13-methyl-3-hydroxy-tetra-decanoyl-ACP | cytosol | 1.1.1.0 | - | -
13-methyl-3-hydroxy-tetra-decanoyl-ACP hydro-lyase | 13-methyl-3-hydroxy-tetra-decanoyl-ACP → H2O + 13-methyl-trans-tetra-dec-2-enoyl-ACP | cytosol | 4.2.1.0 | - | -
13-methyl-trans-tetra-dec-2-enoyl-ACP:NAD+ oxidoreductase (A-specific) | NADH + H+ + 13-methyl-trans-tetra-dec-2-enoyl-ACP → NAD + 13-methyl-tetra-decanoyl-ACP | cytosol | 1.3.1.0 | 152331_._22_._peg_._1579 | -
13-methyl-tetra-decanoyl-ACP:malonyl-[acyl-carrier-protein] C-acyltransferase (decarboxylating) | Malonyl-acyl-carrierprotein- + 13-methyl-tetra-decanoyl-ACP → CO2 + ACP + 15-methyl-3-oxo-hexa-decanoyl-ACP | cytosol | 2.3.1.0 | 152331_._22_._peg_._1569 and 152331_._22_._peg_._1573 | -
15-methyl-3-oxo-hexa-decanoyl-ACP:NADP+ oxidoreductase | NADPH + H+ + 15-methyl-3-oxo-hexa-decanoyl-ACP → NADP + 15-methyl-3-hydroxy-hexa-decanoyl-ACP | cytosol | 1.1.1.0 | - | -
15-methyl-3-hydroxy-hexa-decanoyl-ACP hydro-lyase | 15-methyl-3-hydroxy-hexa-decanoyl-ACP → H2O + 15-methyl-trans-hexa-dec-2-enoyl-ACP | cytosol | 4.2.1.0 | - | -
15-methyl-trans-hexa-dec-2-enoyl-ACP:NAD+ oxidoreductase (A-specific) | NADH + H+ + 15-methyl-trans-hexa-dec-2-enoyl-ACP → NAD + 15-methyl-hexa-decanoyl-ACP | cytosol | 1.3.1.0 | 152331_._22_._peg_._1579 | -
4-methyl-3-oxo-hexanoyl-ACP:NADP+ oxidoreductase | NADPH + H+ + 4-methyl-3-oxo-hexanoyl-ACP → NADP + 4-methyl-3-hydroxy-hexanoyl-ACP | cytosol | 1.1.1.0 | - | -
4-methyl-3-hydroxy-hexanoyl-ACP hydro-lyase | 4-methyl-3-hydroxy-hexanoyl-ACP → H2O + 4-methyl-trans-hex-2-enoyl-ACP | cytosol | 4.2.1.0 | - | -
4-methyl-trans-hex-2-enoyl-ACP:NAD+ oxidoreductase (A-specific) | NADH + H+ + 4-methyl-trans-hex-2-enoyl-ACP → NAD + 4-methyl-hexanoyl-ACP | cytosol | 1.3.1.0 | 152331_._22_._peg_._1579 | -
4-methyl-hexanoyl-ACP:malonyl-[acyl-carrier-protein] C-acyltransferase (decarboxylating) | Malonyl-acyl-carrierprotein- + 4-methyl-hexanoyl-ACP → CO2 + ACP + 6-methyl-3-oxo-octanoyl-ACP | cytosol | 2.3.1.0 | 152331_._22_._peg_._1569 and 152331_._22_._peg_._1573 | -
6-methyl-3-oxo-octanoyl-ACP:NADP+ oxidoreductase | NADPH + H+ + 6-methyl-3-oxo-octanoyl-ACP → NADP + 6-methyl-3-hydroxy-octanoyl-ACP | cytosol | 1.1.1.0 | - | -
6-methyl-3-hydroxy-octanoyl-ACP hydro-lyase | 6-methyl-3-hydroxy-octanoyl-ACP → H2O + 6-methyl-trans-oct-2-enoyl-ACP | cytosol | 4.2.1.0 | - | -
6-methyl-trans-oct-2-enoyl-ACP:NAD+ oxidoreductase (A-specific) | NADH + H+ + 6-methyl-trans-oct-2-enoyl-ACP → NAD + 6-methyl-octanoyl-ACP | cytosol | 1.3.1.0 | 152331_._22_._peg_._1579 | -
6-methyl-octanoyl-ACP:malonyl-[acyl-carrier-protein] C-acyltransferase (decarboxylating) | Malonyl-acyl-carrierprotein- + 6-methyl-octanoyl-ACP → CO2 + ACP + 8-methyl-3-oxo-decanoyl-ACP | cytosol | 2.3.1.0 | 152331_._22_._peg_._1569 and 152331_._22_._peg_._1573 | -
8-methyl-3-oxo-decanoyl-ACP:NADP+ oxidoreductase | NADPH + H+ + 8-methyl-3-oxo-decanoyl-ACP → NADP + 8-methyl-3-hydroxy-decanoyl-ACP | cytosol | 1.1.1.0 | - | -
8-methyl-3-hydroxy-decanoyl-ACP hydro-lyase | 8-methyl-3-hydroxy-decanoyl-ACP → H2O + 8-methyl-trans-dec-2-enoyl-ACP | cytosol | 4.2.1.0 | - | -
8-methyl-trans-dec-2-enoyl-ACP:NAD+ oxidoreductase (A-specific) | NADH + H+ + 8-methyl-trans-dec-2-enoyl-ACP → NAD + 8-methyl-decanoyl-ACP | cytosol | 1.3.1.0 | 152331_._22_._peg_._1579 | -
8-methyl-decanoyl-ACP:malonyl-[acyl-carrier-protein] C-acyltransferase (decarboxylating) | Malonyl-acyl-carrierprotein- + 8-methyl-decanoyl-ACP → CO2 + ACP + 10-methyl-3-oxo-dodecanoyl-ACP | cytosol | 2.3.1.0 | 152331_._22_._peg_._1569 and 152331_._22_._peg_._1573 | -
10-methyl-3-oxo-dodecanoyl-ACP:NADP+ oxidoreductase | NADPH + H+ + 10-methyl-3-oxo-dodecanoyl-ACP → NADP + 10-methyl-3-hydroxy-dodecanoyl-ACP | cytosol | 1.1.1.0 | - | -
10-methyl-3-hydroxy-dodecanoyl-ACP hydro-lyase | 10-methyl-3-hydroxy-dodecanoyl-ACP → H2O + 10-methyl-trans-dodec-2-enoyl-ACP | cytosol | 4.2.1.0 | - | -
10-methyl-trans-dodec-2-enoyl-ACP:NAD+ oxidoreductase (A-specific) | NADH + H+ + 10-methyl-trans-dodec-2-enoyl-ACP → NAD + 10-methyl-dodecanoyl-ACP | cytosol | 1.3.1.0 | 152331_._22_._peg_._1579 | -
10-methyl-dodecanoyl-ACP:malonyl-[acyl-carrier-protein] C-acyltransferase (decarboxylating) | Malonyl-acyl-carrierprotein- + 10-methyl-dodecanoyl-ACP → CO2 + ACP + 12-methyl-3-oxo-tetra-decanoyl-ACP | cytosol | 2.3.1.0 | 152331_._22_._peg_._1569 and 152331_._22_._peg_._1573 | -
12-methyl-3-oxo-tetra-decanoyl-ACP:NADP+ oxidoreductase | NADPH + H+ + 12-methyl-3-oxo-tetra-decanoyl-ACP → NADP + 12-methyl-3-hydroxy-tetra-decanoyl-ACP | cytosol | 1.1.1.0 | - | -
12-methyl-3-hydroxy-tetra-decanoyl-ACP hydro-lyase | 12-methyl-3-hydroxy-tetra-decanoyl-ACP → H2O + 12-methyl-trans-tetra-dec-2-enoyl-ACP | cytosol | 4.2.1.0 | - | -
12-methyl-trans-tetra-dec-2-enoyl-ACP:NAD+ oxidoreductase (A-specific) | NADH + H+ + 12-methyl-trans-tetra-dec-2-enoyl-ACP → NAD + 12-methyl-tetra-decanoyl-ACP | cytosol | 1.3.1.0 | 152331_._22_._peg_._1579 | -
12-methyl-tetra-decanoyl-ACP:malonyl-[acyl-carrier-protein] C-acyltransferase (decarboxylating) | Malonyl-acyl-carrierprotein- + 12-methyl-tetra-decanoyl-ACP → CO2 + ACP + 14-methyl-3-oxo-hexa-decanoyl-ACP | cytosol | 2.3.1.0 | 152331_._22_._peg_._1569 and 152331_._22_._peg_._1573 | -
14-methyl-3-oxo-hexa-decanoyl-ACP:NADP+ oxidoreductase | NADPH + H+ + 14-methyl-3-oxo-hexa-decanoyl-ACP → NADP + 14-methyl-3-hydroxy-hexa-decanoyl-ACP | cytosol | 1.1.1.0 | - | -
14-methyl-3-hydroxy-hexa-decanoyl-ACP hydro-lyase | 14-methyl-3-hydroxy-hexa-decanoyl-ACP → H2O + 14-methyl-trans-hexa-dec-2-enoyl-ACP | cytosol | 4.2.1.0 | - | -
14-methyl-trans-hexa-dec-2-enoyl-ACP:NAD+ oxidoreductase (A-specific) | NADH + H+ + 14-methyl-trans-hexa-dec-2-enoyl-ACP → NAD + 14-methyl-hexa-decanoyl-ACP | cytosol | 1.3.1.0 | 152331_._22_._peg_._1579 | -
DNA replication | → DNA replication | cytosol | - | (152331_._22_._peg_._1703 or 152331_._22_._peg_._904) and 152331_._22_._peg_._1550 and 152331_._22_._peg_._1791 and 152331_._22_._peg_._1797 and 152331_._22_._peg_._1956 and 152331_._22_._peg_._2023 and 152331_._22_._peg_._2038 and 152331_._22_._peg_._2052 and 152331_._22_._peg_._2053 and 152331_._22_._peg_._2100 and 152331_._22_._peg_._2114 and 152331_._22_._peg_._2123 and 152331_._22_._peg_._2124 and 152331_._22_._peg_._2129 and 152331_._22_._peg_._76 and 152331_._22_._peg_._909 and 152331_._22_._peg_._910 and 152331_._22_._peg_._913 and 152331_._22_._peg_._914 | -
ATP:guanidinoethyyl-methyl-phosphate phosphotransferase | ATP + Guanidinoethyl methyl phosphate ⇌ ADP + H+ + N'-Phosphoguanidinoethyl methyl phosphate | cytosol | 2.7.3.7 | 152331_._22_._peg_._541 | -
O-Succinylbenzoyl-CoA 1,4-dihydroxy-2-naphthoate-lyase | Succinylbenzoyl-CoA → CoA + 1-4-Dihydroxy-2-naphthoate | cytosol | 4.1.3.36 | 152331_._22_._peg_._554 | -
ATP:D-ribose-5-phosphate 1-phosphotransferase | ATP + H+ + ribose-5-phosphate ⇌ ADP + Ribose 1,5-bisphosphate | cytosol | 2.7.1.18 | 152331_._22_._peg_._2305 | -
rxn03463 | CMP-N-acetylneuraminate + GT1a ⇌ CMP + H+ + GQ1 | cytosol | 2.4.99.8 | 152331_._22_._peg_._2015 | -
Acylneuraminyl hydrolase | Neu5Ac + GT1b ⇌ H2O + GQ1 | cytosol | 3.2.1.18 | 152331_._22_._peg_._949 | -
Lactose galactohydrolase | H2O + LACT ⇌ D-Glucose + Galactose | cytosol | 3.2.1.108, 3.2.1.23 | (152331_._22_._peg_._222 or 152331_._22_._peg_._315) or 152331_._22_._peg_._2414 or (152331_._22_._peg_._221 or 152331_._22_._peg_._316) or 152331_._22_._peg_._2414 | -
Maltodextrin glucosidase (maltopentaose) | H2O + Maltopentaose ⇌ D-Glucose + Maltotetraose | cytosol | - | 152331_._22_._peg_._1412 | -
D-Glucose-1-phosphate:D-glucose-1-phosphate 6-phosphotransferase | 2 H+ + 2 Glucose-1-phosphate ⇌ D-Glucose + D-glucose-1,6-biphosphate | cytosol | 2.7.1.41 | 152331_._22_._peg_._187 or 152331_._22_._peg_._214 or 152331_._22_._peg_._858 | -
Maltodextrin glucosidase (maltohexaose) | H2O + Maltohexaose ⇌ D-Glucose + Maltopentaose | cytosol | - | 152331_._22_._peg_._1412 | -
Maltodextrin glucosidase (maltotetraose) | H2O + Maltotetraose ⇌ D-Glucose + Amylotriose | cytosol | - | 152331_._22_._peg_._1412 | -
D-glucose aldose-ketose-isomerase | D-Glucose ⇌ D-Fructose | cytosol | 5.3.1.5 | 152331_._22_._peg_._1040 | -
ATP:D-fructose 6-phosphotransferase | ATP + D-Fructose ⇌ ADP + H+ + D-fructose-6-phosphate | cytosol | 2.7.1.1, 2.7.1.4 | 152331_._22_._peg_._1044 | -
ITP:D-fructose-6-phosphate 1-phosphotransferase | ITP + D-fructose-6-phosphate ⇌ H+ + IDP + D-fructose-1,6-bisphosphate | cytosol | 2.7.1.11 | 152331_._22_._peg_._1502 or 152331_._22_._peg_._1906 | -